16bestgem Ectocarpus sp7: icosapentaenoate biosynthesis V (8-desaturase, lower eukaryotes)
Organism: Ectocarpus
5 reactions and 17 genes.

1. RXN-13441
   malonyl-CoA + α-linolenoyl-CoA + H+ -> (11Z,14Z,17Z)-3-oxoicosatrienoyl-CoA + coenzyme A + CO2  (cytosol)
   Genes: (Ec_21_006130_2 and Ec_21_006130_3) or (Ec_21_005210_1) or (Ec_28_003080_1) or (Ec_15_000780_1) or (Ec_19_002350_1) or (Ec_01_002400_1) or (Ec_07_000840_1) or (Ec_21_006130_2) or (Ec_01_002390_1) or (Ec_21_006130_1 and Ec_21_006130_2 and Ec_21_006130_3)

2. RXN-12994
   (11Z,14Z,17Z)-3-oxoicosatrienoyl-CoA + NAD(P)H + H+ -> (3R,11Z,14Z,17Z)-3-hydroxyicosatrienoyl-CoA + NAD(P)+  (cytosol)
   Genes: (Ec_16_000520_1) or (Ec_12_003500_1)

3. RXN-13001
   (3R,11Z,14Z,17Z)-3-hydroxyicosatrienoyl-CoA -> (2E,11Z,14Z,17Z)-icosatetraenoyl-CoA + H2O  (cytosol)
   Genes: (Ec_10_003910_1) or (Ec_25_001190_1)

4. RXN-12997
   (2E,11Z,14Z,17Z)-icosatetraenoyl-CoA + NADH + H+ -> (11Z,14Z,17Z)-icosatrienoyl-CoA + NAD+  (cytosol)
   Genes: (Ec_12_004060_1) or (Ec_06_002600_1)

5. eicosatetraenoate delta5 desaturase (RXN-8350)
   a [glycerolipid]-(8Z,11Z,14Z,17Z)-icosatetraenoate + dioxygen + 2 a ferrocytochrome b5 + 2 H+ -> a [glycerolipid]-(5Z,8Z,11Z,14Z,17Z)-icosapentaenoate + 2 H2O + 2 a ferricytochrome b5  (cytosol)
   Genes: Ec_00_010200_2